Glycolysis / Gluconeogenesis in Lactobacillus crispatus
Subsystem of Lactobacillus crispatus strain JCM 5810 (Tjmoutinho/Lactobacillus), a genome-scale metabolic model of Lactobacillus crispatus. It holds 17 reactions and 23 genes.
The model file names no subsystems; reactions are grouped by the subsystem or pathway that their identifiers have in BiGG, VMH, KEGG or MetaCyc, so a group may be only a fragment of its pathway.

1. ATP:oxaloacetate carboxy-lyase (transphosphorylating;phosphoenolpyruvate-forming), EC 4.1.1.49
   ATP + Oxaloacetate → ADP + CO2 + Phosphoenolpyruvate  (cytosol)
   Genes: 47770__SBML_DOT%SBML_DOT__peg_._393

2. ITP:oxaloacetate carboxy-lyase (adding ITP; phosphoenolpyruvate-forming), EC 4.1.1.32
   Oxaloacetate + ITP ⇌ CO2 + Phosphoenolpyruvate + IDP  (cytosol)
   Genes: 47770__SBML_DOT%SBML_DOT__peg_._904

3. ATP:pyruvate 2-O-phosphotransferase, EC 2.7.1.40
   ATP + Pyruvate ⇌ ADP + Phosphoenolpyruvate + H+  (cytosol)
   Genes: 47770__SBML_DOT%SBML_DOT__peg_._921

4. 2-phospho-D-glycerate hydro-lyase (phosphoenolpyruvate-forming), EC 4.2.1.11
   2-Phospho-D-glycerate ⇌ H2O + Phosphoenolpyruvate  (cytosol)
   Genes: 47770__SBML_DOT%SBML_DOT__peg_._809

5. Salicin 6-phosphate glucohydrolase, EC 3.2.1.86
   H2O + Salicin-6P → beta-D-Glucose 6-phosphate + Saligenin  (cytosol)
   Genes: (47770__SBML_DOT%SBML_DOT__peg_._1336 or 47770__SBML_DOT%SBML_DOT__peg_._1337 or 47770__SBML_DOT%SBML_DOT__peg_._1402 or 47770__SBML_DOT%SBML_DOT__peg_._629 or 47770__SBML_DOT%SBML_DOT__peg_._795 or 47770__SBML_DOT%SBML_DOT__peg_._802 or 47770__SBML_DOT%SBML_DOT__peg_._805) or (47770__SBML_DOT%SBML_DOT__peg_._1336 or 47770__SBML_DOT%SBML_DOT__peg_._1337 or 47770__SBML_DOT%SBML_DOT__peg_._1402 or 47770__SBML_DOT%SBML_DOT__peg_._629 or 47770__SBML_DOT%SBML_DOT__peg_._795 or 47770__SBML_DOT%SBML_DOT__peg_._802 or 47770__SBML_DOT%SBML_DOT__peg_._805)

6. beta-D-Glucose 6-phosphate ketol-isomerase, EC 5.3.1.9
   beta-D-Glucose 6-phosphate ⇌ D-fructose-6-phosphate  (cytosol)
   Genes: 47770__SBML_DOT%SBML_DOT__peg_._653

7. alpha-D-Glucose 6-phosphate ketol-isomerase, EC 5.1.3.15, 5.3.1.9
   D-glucose-6-phosphate ⇌ beta-D-Glucose 6-phosphate  (cytosol)
   Genes: 47770__SBML_DOT%SBML_DOT__peg_._653

8. D-Glyceraldehyde-3-phosphate:NAD+ oxidoreductase(phosphorylating), EC 1.2.1.12, 1.2.1.59
   NAD + Phosphate + Glyceraldehyde3-phosphate ⇌ NADH + H+ + 1,3-Bisphospho-D-glycerate  (cytosol)
   Genes: 47770__SBML_DOT%SBML_DOT__peg_._605

9. ATP:3-phospho-D-glycerate 1-phosphotransferase, EC 2.7.2.3
   ATP + 3-Phosphoglycerate ⇌ ADP + 1,3-Bisphospho-D-glycerate  (cytosol)
   Genes: 47770__SBML_DOT%SBML_DOT__peg_._606

10. GTP:oxaloacetate carboxy-lyase (adding GTP;phosphoenolpyruvate-forming), EC 4.1.1.32
   Oxaloacetate + GTP → CO2 + GDP + Phosphoenolpyruvate  (cytosol)
   Genes: 47770__SBML_DOT%SBML_DOT__peg_._904

11. (S)-Lactate:NAD+ oxidoreductase, EC 1.1.1.27
   NAD + L-Lactate ⇌ NADH + Pyruvate + H+  (cytosol)
   Genes: (47770__SBML_DOT%SBML_DOT__peg_._1445 or 47770__SBML_DOT%SBML_DOT__peg_._192 or 47770__SBML_DOT%SBML_DOT__peg_._876) or (47770__SBML_DOT%SBML_DOT__peg_._1445 or 47770__SBML_DOT%SBML_DOT__peg_._192 or 47770__SBML_DOT%SBML_DOT__peg_._876)

12. D-glyceraldehyde-3-phosphate aldose-ketose-isomerase, EC 5.3.1.1
   Glyceraldehyde3-phosphate ⇌ Glycerone-phosphate  (cytosol)
   Genes: 47770__SBML_DOT%SBML_DOT__peg_._607

13. Arbutin 6-phosphate glucohydrolase, EC 3.2.1.86
   H2O + Arbutin-6P → Quinol + beta-D-Glucose 6-phosphate  (cytosol)
   Genes: (47770__SBML_DOT%SBML_DOT__peg_._1336 or 47770__SBML_DOT%SBML_DOT__peg_._1337 or 47770__SBML_DOT%SBML_DOT__peg_._1402 or 47770__SBML_DOT%SBML_DOT__peg_._629 or 47770__SBML_DOT%SBML_DOT__peg_._795 or 47770__SBML_DOT%SBML_DOT__peg_._802 or 47770__SBML_DOT%SBML_DOT__peg_._805) or (47770__SBML_DOT%SBML_DOT__peg_._1336 or 47770__SBML_DOT%SBML_DOT__peg_._1337 or 47770__SBML_DOT%SBML_DOT__peg_._1402 or 47770__SBML_DOT%SBML_DOT__peg_._629 or 47770__SBML_DOT%SBML_DOT__peg_._795 or 47770__SBML_DOT%SBML_DOT__peg_._802 or 47770__SBML_DOT%SBML_DOT__peg_._805)

14. 2-Phospho-D-glycerate 2,3-phosphomutase, EC 5.4.2.1, 5.4.2.11, 5.4.2.12
   2-Phospho-D-glycerate ⇌ 3-Phosphoglycerate  (cytosol)
   Genes: 47770__SBML_DOT%SBML_DOT__peg_._114 or 47770__SBML_DOT%SBML_DOT__peg_._258

15. Ethanol:NAD+ oxidoreductase, EC 1.1.1.1, 1.1.1.71
   NAD + Ethanol ⇌ NADH + H+ + Acetaldehyde  (cytosol)
   Genes: 47770__SBML_DOT%SBML_DOT__peg_._374 or 47770__SBML_DOT%SBML_DOT__peg_._374

16. alpha-D-Glucose 1-phosphate 1,6-phosphomutase, EC 5.4.2.2, 5.4.2.5
   Glucose-1-phosphate ⇌ D-glucose-6-phosphate  (cytosol)
   Genes: 47770__SBML_DOT%SBML_DOT__peg_._1796

17. D-glucose 1-epimerase, EC 5.1.3.3
   D-Glucose ⇌ beta-D-Glucose  (cytosol)
   Genes: 47770__SBML_DOT%SBML_DOT__peg_._1333